Clostridium leptum DSM 753 (cgj-tang/MAMBO_MCMC_run): genome-scale metabolic model of [Clostridium] leptum DSM 753
File Ruminiclostridium_8.xml in the GitHub repository cgj-tang/MAMBO_MCMC_run.

The model has 956 reactions, 902 metabolites and 637 genes. Metabolites by compartment: cytosol 805, extracellular 97.
The model file names no subsystems; reactions are grouped by the subsystem or pathway that their identifiers have in BiGG, VMH, KEGG or MetaCyc, so a group may be only a fragment of its pathway.

Subsystems (reactions, genes):
- Glycerophospholipid metabolism: 139, 14
- Exchange and demand reactions: 92, 0
- Fatty acid synthesis: 61, 11
- Transport, extracellular: 61, 20
- Alternate Carbon Metabolism: 49, 84
- Nucleotide Salvage Pathway: 47, 27
- Cell Envelope Biosynthesis: 40, 25
- Transport: 38, 37
- Cofactor and Prosthetic Group Biosynthesis: 37, 31
- Purine and Pyrimidine Biosynthesis: 21, 27
- Cell wall biosynthesis: 20, 7
- Valine, leucine, and isoleucine metabolism: 19, 15
- Glycolysis / Gluconeogenesis: 19, 24
- Arginine and proline metabolism: 19, 24
- Tyrosine, Tryptophan, and Phenylalanine Metabolism: 17, 18
- Reactions with no subsystem: 15, 14
- Peptide metabolism: 15, 2
- Pentose phosphate pathway: 14, 24
- Nucleotide interconversion: 11, 6
- Histidine metabolism: 11, 13
- Exchange/demand reaction: 11, 109
- Pyruvate metabolism: 10, 23
- Threonine and Lysine Metabolism: 10, 16
- Folate Metabolism: 10, 7
- Alanine and Aspartate Metabolism: 8, 9
- Starch and sucrose metabolism: 8, 4
- Citric Acid Cycle: 6, 7
- Purine catabolism: 5, 2
- Methionine Metabolism: 5, 9
- NAD Metabolism: 5, 4
- Terpenoid backbone biosynthesis: 5, 2
- Lysine metabolism: 4, 1
- Pentose and glucuronate interconversions: 4, 6
- Methionine and cysteine metabolism: 4, 6
- Oxidative Phosphorylation: 4, 3
- Fatty acid activation: 4, 3
- Fructose and mannose metabolism: 4, 12
- Galactose metabolism: 4, 7
- Glutamate metabolism: 4, 8
- Peptidoglycan Metabolism: 4, 4
- Amino Acid Metabolism: 3, 7
- Membrane Lipid Metabolism: 3, 3
- Nucleotide Metabolism: 3, 3
- Cysteine Metabolism: 3, 4
- Glycine, serine, alanine, and threonine metabolism: 3, 6
- Nitrogen metabolism: 3, 2
- Glycine and Serine Metabolism: 3, 2
- TETRAHYDROBIOPTERIN METABOLISM: 3, 1
- Methane metabolism: 2, 3
- Energy Production and Conversion: 2, 5
- Peptidoglycan biosynthesis: 2, 3
- Phenylalanine, tyrosine and tryptophan biosynthesis: 2, 3
- Plant polysaccharide degradation: 2, 10
- Nicotinate and nicotinamide metabolism: 2, 2
- Biotin metabolism: 2, 3
- Pyrimidine metabolism: 2, 2
- Folate biosynthesis: 2, 2
- COA SYNTHESIS: 2, 2
- Purine synthesis: 2, 2
- Methylglyoxal Metabolism: 2, 2
- Purine metabolism: 2, 5
- Central Metabolism: 2, 3
- Lipopolysaccharide Biosynthesis / Recycling: 2, 2
- Pyrimidine synthesis: 2, 1
- Gluconeogenesis: 2, 0
- Tryptophan metabolism: 2, 2
- Butanoate metabolism: 1, 3
- beta-Alanine metabolism: 1, 0
- Vitamin B6 metabolism: 1, 0
- Porphyrin and chlorophyll metabolism: 1, 1
- Glyoxylate and dicarboxylate metabolism: 1, 1
- Glycerolipid metabolism: 1, 3
- Fatty Acid Degradation: 1, 3
- Cholesterol metabolism: 1, 1
- Glycogen and sucrose metabolism: 1, 1
- Alternate Carbon and Nitrogen source, Dipeptide Metabolism: 1, 2
- Teichoic acid biosynthesis: 1, 1
- Amino acids and related molecules: 1, 1
- Respiration: 1, 0
- Channel-type facilitator: 1, 5
- Phenylalanine metabolism: 1, 1
- Tyrosine metabolism: 1, 1
- Anaplerotic Reactions: 1, 1
- Chloroalkane and chloroalkene degradation: 1, 0
- Nucleotides and nucleic acids: 1, 1
- Ubiquinone and other terpenoid-quinone biosynthesis: 1, 1
- TCA cycle: 1, 1
- CoA Biosynthesis: 1, 0
- Pyrimidine catabolism: 1, 1
- Raffinose Metabolism: 1, 3
- LIPOATE METABOLISM: 1, 1
- Lipopolysaccharide biosynthesis: 1, 1
- Cofactor and Prosthetic Group Metabolism: 1, 2
- Vitamin B12 metabolism: 1, 1
- Thiamine metabolism: 1, 1
- Sulfur metabolism: 1, 2
- Aminosugars metabolism: 1, 1
- Aminosugar metabolism: 1, 2

Biomass reaction biomass0: 0.0078094 acyl carrier protein + 0.092476 Peptidoglycan polymer (n subunits) + 0.50006 L-alanine + 0.0078094 S-Adenosyl-L-methionine + 0.28827 L-argininium(1+) + 0.23468 L-asparagine + 0.23468 L-aspartate(1-) + 40.1701 ATP + 0.0078094 calcium(2+) + 0.0078094 Chloride + 0.0078094 Coenzyme A + 0.0078094 Co2+ + 0.12988 CTP + 0.0078094 Cu2+ + 0.08898 L-cysteine + 0.011747 dATP + 0.011747 dCTP + 0.011747 dGTP + DNA replication + 0.011747 dTTP + 0.0078094 Flavin adenine dinucleotide oxidized + 0.0078094 Fe2+ + 0.0078094 Fe3+ + 0.25601 L-glutamine + 0.25601 L-glutamate(1-) + 0.5958 Glycine + 0.2091 GTP + 34.7965 Water + 0.092623 L-histidine + 0.28255 L-isoleucine + 0.0078094 potassium + 0.43866 L-leucine + 0.33355 L-lysinium(1+) + 0.14934 L-methionine + 0.0078094 magnesium + 0.0078094 Mn2+ + 0.0078094 Nicotinamide adenine dinucleotide + 0.0078094 Nicotinamide adenine dinucleotide phosphate + 0.18056 L-phenylalanine + 0.21543 L-proline + Protein biosynthesis + 0.0078094 Pyridoxal 5'-phosphate + 0.0078094 Riboflavin + RNA transcription + 0.2097 L-serine + 0.0078094 sulfate + 0.24665 L-threonine + 0.055157 L-tryptophan + 0.13425 L-tyrosine + 0.092476 Undecaprenyl diphosphate + 0.14027 UTP + 0.4116 L-valine + 0.0078094 Zinc => 0.092476 Peptidoglycan polymer (n-1 subunits) + 40 ADP + 0.0078094 apoprotein + Produced biomass + 40 proton + 39.9922 hydrogenphosphate + 0.6024 Diphosphate